# 2-Oxocarboxylic acid metabolism - Pseudoxanthomonas daejeonensis
KEGG pathway pdd01210
Organism: Pseudoxanthomonas daejeonensis (Prokaryotes > Bacteria > other Gammaproteobacteria > Pseudoxanthomonas)
Derived from the reference map by orthology, which does not show that the pathway is active here.
Only part of this genome's gene assignments is listed here.
Class: Pathway map

2-Oxocarboxylic acids, also called 2-oxo acids and alpha-keto acids, are the most elementary set of metabolites that includes pyruvate (2-oxopropanoate), 2-oxobutanoate, oxaloacetate (2-oxosuccinate) and 2-oxoglutarate. This diagram illustrates the architecture of chain extension and modification reaction modules for 2-oxocarboxylic acids. The chain extension module RM001 is a tricarboxylic pathway where acetyl-CoA derived carbon is used to extend the chain length by one. The chain modification modules RM002 (including RM032) and RM033, together with a reductive amination step (RC00006 or RC00036), generate basic and branched-chain amino acids, respectively. The modification module RM030 is used in the biosynthesis of glucosinolates, a class of plant secondary metabolites, for conversion to oxime followed by addition of thio-glucose moiety. Furthermore, the chain extension from 2-oxoadipate to 2-oxosuberate is followed by coenzyme B biosynthesis in methonogenic archaea.

Valine/isoleucine biosynthesis, pyruvate => valine / 2-oxobutanoate => isoleucine (module M00019, complete in this genome):
Step 1: Pyruvate => (S)-2-Acetolactate. (S)-2-Acetolactate + CO2 <=> 2 Pyruvate (R00226, EC 2.2.1.6). Catalysed by acetolactate synthase I/II/III large subunit: ilvG (MNQ95_03885); acetolactate synthase II small subunit: MNQ95_03890.
Step 2: (S)-2-Acetolactate <=> 3-Hydroxy-3-methyl-2-oxobutanoic acid (R05071, EC 1.1.1.86). Catalysed by ketol-acid reductoisomerase: ilvC (MNQ95_03880).
Step 3: 3-Hydroxy-3-methyl-2-oxobutanoic acid => (R)-2,3-Dihydroxy-3-methylbutanoate. (R)-2,3-Dihydroxy-3-methylbutanoate + NADP+ <=> 3-Hydroxy-3-methyl-2-oxobutanoic acid + NADPH + H+ (R04440, EC 1.1.1.86). Catalysed by ketol-acid reductoisomerase: ilvC.
* Alternative to steps 2-3: (S)-2-Acetolactate => (R)-2,3-Dihydroxy-3-methylbutanoate. (R)-2,3-Dihydroxy-3-methylbutanoate + NADP+ <=> (S)-2-Acetolactate + NADPH + H+ (R04439, EC 1.1.1.86). Catalysed by ketol-acid reductoisomerase: ilvC.
Step 4: (R)-2,3-Dihydroxy-3-methylbutanoate => 3-Methyl-2-oxobutanoic acid. (R)-2,3-Dihydroxy-3-methylbutanoate <=> 3-Methyl-2-oxobutanoic acid + H2O (R04441, EC 4.2.1.9). Catalysed by dihydroxy-acid dehydratase: ilvD (MNQ95_03875).
Step 5: 3-Methyl-2-oxobutanoic acid <=> L-Valine. L-Valine + 2-Oxoglutarate <=> 3-Methyl-2-oxobutanoic acid + L-Glutamate (R01214, EC 2.6.1.42). Catalysed by branched-chain amino acid aminotransferase: MNQ95_01805, MNQ95_03500.
Step 6: New starting compound: 2-Oxobutanoate => (S)-2-Aceto-2-hydroxybutanoate. Pyruvate + 2-Oxobutanoate <=> (S)-2-Aceto-2-hydroxybutanoate + CO2 (R08648, EC 2.2.1.6). Catalysed by acetolactate synthase I/II/III large subunit: ilvG; acetolactate synthase II small subunit: MNQ95_03890.
Step 7: (S)-2-Aceto-2-hydroxybutanoate <=> (R)-3-Hydroxy-3-methyl-2-oxopentanoate (R05069, EC 1.1.1.86). Catalysed by ketol-acid reductoisomerase: ilvC.
Step 8: (R)-3-Hydroxy-3-methyl-2-oxopentanoate => (R)-2,3-Dihydroxy-3-methylpentanoate. (R)-2,3-Dihydroxy-3-methylpentanoate + NADP+ <=> (R)-3-Hydroxy-3-methyl-2-oxopentanoate + NADPH + H+ (R05068, EC 1.1.1.86). Catalysed by ketol-acid reductoisomerase: ilvC.
Step 9: (R)-2,3-Dihydroxy-3-methylpentanoate => (S)-3-Methyl-2-oxopentanoic acid. (R)-2,3-Dihydroxy-3-methylpentanoate <=> (S)-3-Methyl-2-oxopentanoic acid + H2O (R05070, EC 4.2.1.9). Catalysed by dihydroxy-acid dehydratase: ilvD.
Step 10: (S)-3-Methyl-2-oxopentanoic acid <=> L-Isoleucine. L-Isoleucine + 2-Oxoglutarate <=> (S)-3-Methyl-2-oxopentanoic acid + L-Glutamate (R02199, EC 2.6.1.42). Catalysed by branched-chain amino acid aminotransferase: MNQ95_01805, MNQ95_03500.

Citrate cycle, first carbon oxidation, oxaloacetate => 2-oxoglutarate (module M00010, complete in this genome):
Step 1: Oxaloacetate + Acetyl-CoA => Citrate. Citrate + CoA <=> Acetyl-CoA + H2O + Oxaloacetate (R00351, EC 2.3.3.1, 2.3.3.5). Catalysed by citrate synthase: MNQ95_02365, MNQ95_03045; 2-methylcitrate synthase: prpC (MNQ95_02355).
Step 2: Citrate => Isocitrate. Citrate <=> cis-Aconitate + H2O (R01325, EC 4.2.1.3). Catalysed by aconitate hydratase: acnA (MNQ95_13475); aconitate hydratase 2 / 2-methylisocitrate dehydratase: acnB (MNQ95_13490). Then: Isocitrate <=> cis-Aconitate + H2O (R01900, EC 4.2.1.3). Catalysed by aconitate hydratase: acnA; aconitate hydratase 2 / 2-methylisocitrate dehydratase: acnB. Alternatively: Citrate <=> Isocitrate (R01324, EC 4.2.1.3). Catalysed by aconitate hydratase: acnA; aconitate hydratase 2 / 2-methylisocitrate dehydratase: acnB.
Step 3: Isocitrate => 2-Oxoglutarate. Isocitrate + NADP+ <=> Oxalosuccinate + NADPH + H+ (R01899, EC 1.1.1.42). Catalysed by isocitrate dehydrogenase: MNQ95_06790. Then: Oxalosuccinate <=> 2-Oxoglutarate + CO2 (R00268, EC 1.1.1.42). Catalysed by isocitrate dehydrogenase: MNQ95_06790. Alternatively: Isocitrate + NADP+ <=> 2-Oxoglutarate + CO2 + NADPH + H+ (R00267, EC 1.1.1.42). Catalysed by isocitrate dehydrogenase: MNQ95_06790. Alternatively: Isocitrate + NAD+ <=> 2-Oxoglutarate + CO2 + NADH + H+ (R00709, EC 1.1.1.41). Catalysed by isocitrate dehydrogenase (NAD+): MNQ95_01330.

Ornithine biosynthesis, glutamate => ornithine (module M00028, complete in this genome):
Step 1: L-Glutamate => N-Acetyl-L-glutamate. Acetyl-CoA + L-Glutamate <=> CoA + N-Acetyl-L-glutamate (R00259, EC 2.3.1.1). Catalysed by bifunctional N-acetylglutamate synthase/kinase: MNQ95_00255.
Step 2: N-Acetyl-L-glutamate => N-Acetyl-L-glutamate 5-phosphate. ATP + N-Acetyl-L-glutamate <=> ADP + N-Acetyl-L-glutamate 5-phosphate (R02649, EC 2.7.2.8). Catalysed by bifunctional N-acetylglutamate synthase/kinase: MNQ95_00255.
Step 3: N-Acetyl-L-glutamate 5-phosphate => N-Acetyl-L-glutamate 5-semialdehyde. N-Acetyl-L-glutamate 5-semialdehyde + Orthophosphate + NADP+ <=> N-Acetyl-L-glutamate 5-phosphate + NADPH + H+ (R03443, EC 1.2.1.38). Catalysed by N-acetyl-gamma-glutamyl-phosphate reductase: argC (MNQ95_00250).
Step 4: N-Acetyl-L-glutamate 5-semialdehyde => N-Acetylornithine. N-Acetylornithine + 2-Oxoglutarate <=> N-Acetyl-L-glutamate 5-semialdehyde + L-Glutamate (R02283, EC 2.6.1.11). Catalysed by acetylornithine/N-succinyldiaminopimelate aminotransferase: MNQ95_03760.
Step 5: N-Acetylornithine => L-Ornithine. N-Acetylornithine + H2O <=> Acetate + L-Ornithine (R00669, EC 3.5.1.16). Catalysed by acetylornithine deacetylase: MNQ95_00260.

Leucine biosynthesis, 2-oxoisovalerate => 2-oxoisocaproate (module M00432, complete in this genome):
Step 1: 3-Methyl-2-oxobutanoic acid + Acetyl-CoA => alpha-Isopropylmalate. alpha-Isopropylmalate + CoA <=> Acetyl-CoA + 3-Methyl-2-oxobutanoic acid + H2O (R01213, EC 2.3.3.13). Catalysed by 2-isopropylmalate synthase: MNQ95_03900.
Step 2: alpha-Isopropylmalate => (2R,3S)-3-Isopropylmalate. alpha-Isopropylmalate <=> 2-Isopropylmaleate + H2O (R03968, EC 4.2.1.33). Catalysed by 3-isopropylmalate/(R)-2-methylmalate dehydratase large subunit: leuC (MNQ95_03925); 3-isopropylmalate/(R)-2-methylmalate dehydratase small subunit: leuD (MNQ95_03920). Then: (2R,3S)-3-Isopropylmalate <=> 2-Isopropylmaleate + H2O (R04001, EC 4.2.1.33). Catalysed by 3-isopropylmalate/(R)-2-methylmalate dehydratase large subunit: leuC; 3-isopropylmalate/(R)-2-methylmalate dehydratase small subunit: leuD.
Step 3: (2R,3S)-3-Isopropylmalate => 4-Methyl-2-oxopentanoate. (2R,3S)-3-Isopropylmalate + NAD+ <=> (2S)-2-Isopropyl-3-oxosuccinate + NADH + H+ (R04426, EC 1.1.1.85). Catalysed by 3-isopropylmalate dehydrogenase: leuB (MNQ95_03910). Then: 4-Methyl-2-oxopentanoate + CO2 <=> (2S)-2-Isopropyl-3-oxosuccinate (R01652). Non-enzymatic.

Isoleucine biosynthesis, pyruvate => 2-oxobutanoate (module M00535, partly present):
Step 1: Pyruvate => (R)-2-Methylmalate. Reaction R07399.
Step 2: (R)-2-Methylmalate => 2-Methylmaleate. (R)-2-Methylmalate <=> 2-Methylmaleate + H2O (R03896, EC 4.2.1.35). Catalysed by 3-isopropylmalate/(R)-2-methylmalate dehydratase large subunit: leuC; 3-isopropylmalate/(R)-2-methylmalate dehydratase small subunit: leuD.
Step 3: 2-Methylmaleate => D-erythro-3-Methylmalate. 2-Methylmaleate + H2O <=> D-erythro-3-Methylmalate (R03898, EC 4.2.1.35). Catalysed by 3-isopropylmalate/(R)-2-methylmalate dehydratase large subunit: leuC; 3-isopropylmalate/(R)-2-methylmalate dehydratase small subunit: leuD.
Step 4: D-erythro-3-Methylmalate => 2-Oxobutanoate. 2-Oxobutanoate + CO2 + NADH + H+ <=> D-erythro-3-Methylmalate + NAD+ (R00994, EC 1.1.1.85). Catalysed by 3-isopropylmalate dehydrogenase: leuB.

Further reactions:
* 4-Phospho-L-aspartate => L-Aspartate 4-semialdehyde. L-Aspartate 4-semialdehyde + Orthophosphate + NADP+ <=> 4-Phospho-L-aspartate + NADPH + H+ (R02291, EC 1.2.1.11). Catalysed by aspartate-semialdehyde dehydrogenase: MNQ95_00685.
* 2-Oxoglutarate <=> L-Glutamate. L-Alanine + 2-Oxoglutarate <=> Pyruvate + L-Glutamate (R00258, EC 2.6.1.2). Catalysed by alanine-synthesizing transaminase: MNQ95_08180.
* 2-Oxoglutarate => Succinyl-CoA. 2-Oxoglutarate + CoA + NAD+ <=> Succinyl-CoA + CO2 + NADH + H+ (R08549, EC 1.2.1.105). Catalysed by 2-oxoglutarate dehydrogenase E1 component: MNQ95_13045; dihydrolipoyl dehydrogenase: lpdA (MNQ95_04845), lpdA (MNQ95_13035); 2-oxoglutarate dehydrogenase E2 component (dihydrolipoamide succinyltransferase): sucB (MNQ95_13040).
* 2-Oxoadipate => Glutaryl-CoA. 2-Oxoadipate + CoA + NAD+ <=> Glutaryl-CoA + CO2 + NADH + H+ (R01933, EC 1.2.1.-). Catalysed by dihydrolipoyl dehydrogenase: lpdA; 2-oxoglutarate dehydrogenase E2 component (dihydrolipoamide succinyltransferase): sucB.
* Pyruvate => Acetyl-CoA. Pyruvate + CoA + NAD+ <=> Acetyl-CoA + CO2 + NADH + H+ (R00209, EC 1.2.1.104). Catalysed by pyruvate dehydrogenase E1 component: aceE (MNQ95_08305); dihydrolipoyl dehydrogenase: lpdA; pyruvate dehydrogenase E2 component (dihydrolipoyllysine-residue acetyltransferase): aceF (MNQ95_04850).
* 3-Methyl-2-oxobutanoic acid => 2-Methylpropanoyl-CoA. 3-Methyl-2-oxobutanoic acid + CoA + NAD+ <=> 2-Methylpropanoyl-CoA + CO2 + NADH + H+ (R01210, EC 1.2.1.25). Catalysed by 2-oxoisovalerate dehydrogenase E1 component subunit alpha: pdhA (MNQ95_09375); 2-oxoisovalerate dehydrogenase E1 component subunit beta: MNQ95_09370; dihydrolipoyl dehydrogenase: lpdA; 2-oxoisovalerate dehydrogenase E2 component (dihydrolipoyl transacylase): MNQ95_09365; 2-oxoisovalerate dehydrogenase E1 component: MNQ95_13260.
* 2-Oxobutanoate <=> (S)-2-Aminobutanoate. (S)-2-Aminobutanoate + 2-Oxoglutarate <=> 2-Oxobutanoate + L-Glutamate (R10991, EC 2.6.1.42). Catalysed by branched-chain amino acid aminotransferase: MNQ95_01805, MNQ95_03500.
* (S)-3-Methyl-2-oxopentanoic acid => (S)-2-Methylbutanoyl-CoA. (S)-3-Methyl-2-oxopentanoic acid + CoA + NAD+ <=> (S)-2-Methylbutanoyl-CoA + CO2 + NADH + H+ (R03171, EC 1.2.1.25). Catalysed by 2-oxoisovalerate dehydrogenase E1 component subunit alpha: pdhA; 2-oxoisovalerate dehydrogenase E1 component subunit beta: MNQ95_09370; dihydrolipoyl dehydrogenase: lpdA; 2-oxoisovalerate dehydrogenase E2 component (dihydrolipoyl transacylase): MNQ95_09365; 2-oxoisovalerate dehydrogenase E1 component: MNQ95_13260.
* alpha-Isopropylmalate => (2R,3S)-3-Isopropylmalate. (2R,3S)-3-Isopropylmalate <=> alpha-Isopropylmalate (R10170, EC 4.2.1.33). Catalysed by 3-isopropylmalate/(R)-2-methylmalate dehydratase large subunit: leuC; 3-isopropylmalate/(R)-2-methylmalate dehydratase small subunit: leuD.
* (2R,3S)-3-Isopropylmalate => 4-Methyl-2-oxopentanoate. (2R,3S)-3-Isopropylmalate + NAD+ <=> 4-Methyl-2-oxopentanoate + CO2 + NADH + H+ (R10052, EC 1.1.1.85). Catalysed by 3-isopropylmalate dehydrogenase: leuB.
* 4-Methyl-2-oxopentanoate <=> L-Leucine. L-Leucine + 2-Oxoglutarate <=> 4-Methyl-2-oxopentanoate + L-Glutamate (R01090, EC 2.6.1.42). Catalysed by branched-chain amino acid aminotransferase: MNQ95_01805, MNQ95_03500.
* 4-Methyl-2-oxopentanoate => 3-Methylbutanoyl-CoA. 4-Methyl-2-oxopentanoate + CoA + NAD+ <=> 3-Methylbutanoyl-CoA + CO2 + NADH + H+ (R01651, EC 1.2.1.25). Catalysed by 2-oxoisovalerate dehydrogenase E1 component subunit alpha: pdhA; 2-oxoisovalerate dehydrogenase E1 component subunit beta: MNQ95_09370; dihydrolipoyl dehydrogenase: lpdA; 2-oxoisovalerate dehydrogenase E2 component (dihydrolipoyl transacylase): MNQ95_09365; 2-oxoisovalerate dehydrogenase E1 component: MNQ95_13260.
* 2-(2'-Methylthio)ethylmalic acid <=> 3-(2'-Methylthio)ethylmalic acid (R08620, EC 4.2.1.170). Catalysed by 3-isopropylmalate/(R)-2-methylmalate dehydratase large subunit: leuC.
* Links 2-Oxo-5-methylthiopentanoic acid and Homomethionine. 2-Oxo-5-methylthiopentanoic acid + L-Amino acid <=> Homomethionine + 2-Oxo acid (R08622, EC 2.6.1.-). Catalysed by branched-chain amino acid aminotransferase: MNQ95_01805, MNQ95_03500.
* 2-(3'-Methylthio)propylmalic acid <=> 3-(3'-Methylthio)propylmalic acid (R08624, EC 4.2.1.170). Catalysed by 3-isopropylmalate/(R)-2-methylmalate dehydratase large subunit: leuC.
* Links 2-Oxo-6-methylthiohexanoic acid and Dihomomethionine. 2-Oxo-6-methylthiohexanoic acid + L-Amino acid <=> Dihomomethionine + 2-Oxo acid (R08626, EC 2.6.1.-). Catalysed by branched-chain amino acid aminotransferase: MNQ95_01805, MNQ95_03500.
* 2-(4'-Methylthio)butylmalic acid <=> 3-(4'-Methylthio)butylmalic acid (R08628, EC 4.2.1.170). Catalysed by 3-isopropylmalate/(R)-2-methylmalate dehydratase large subunit: leuC.
* 2-(5'-Methylthio)pentylmalic acid <=> 3-(5'-Methylthio)pentylmalic acid (R08634, EC 4.2.1.170). Catalysed by 3-isopropylmalate/(R)-2-methylmalate dehydratase large subunit: leuC.
* 2-(6'-Methylthio)hexylmalic acid <=> 3-(6'-Methylthio)hexylmalic acid (R08641, EC 4.2.1.170). Catalysed by 3-isopropylmalate/(R)-2-methylmalate dehydratase large subunit: leuC.
* 2-(7'-Methylthio)heptylmalic acid <=> 3-(7'-Methylthio)heptylmalic acid (R08645, EC 4.2.1.170). Catalysed by 3-isopropylmalate/(R)-2-methylmalate dehydratase large subunit: leuC.

Modules complete in this genome:
* Valine/isoleucine biosynthesis, pyruvate => valine / 2-oxobutanoate => isoleucine (M00019)
* Ornithine biosynthesis, glutamate => ornithine (M00028)
* Citrate cycle, first carbon oxidation, oxaloacetate => 2-oxoglutarate (M00010)
* Citrate cycle, second carbon oxidation, 2-oxoglutarate => oxaloacetate (M00011)
* Leucine biosynthesis, 2-oxoisovalerate => 2-oxoisocaproate (M00432)
* Pyruvate oxidation, pyruvate => acetyl-CoA (M00307)

Related pathways:
* Citrate cycle (TCA cycle); Arginine biosynthesis; Alanine, aspartate and glutamate metabolism; Glycine, serine and threonine metabolism; Cysteine and methionine metabolism; Valine, leucine and isoleucine biosynthesis; Lysine biosynthesis; Lysine degradation; Pyruvate metabolism; Propanoate metabolism; Methane metabolism
